Ruminococcus flavefaciens FD-1 (cgj-tang/MAMBO_MCMC_run): Porphyrin and chlorophyll metabolism
Organism: Ruminococcus flavefaciens
7 reactions and 7 genes.
The model file names no subsystems; reactions are grouped by the subsystem or pathway that their identifiers have in BiGG, VMH, KEGG or MetaCyc, so a group may be only a fragment of its pathway.

reaction | equation | compartment | EC | gene rule | PMID
cob(I)yrinic acid a,c-diamide adenosyltransferase | ATP + Cob(I)yrinate a,c diamide + H+ → Adenosyl cobyrinate diamide + triphosphate(5-) | cytosol | 2.5.1.17 | 641112.4.peg.978 | -
precorrin-3B C17-methyltransferase | S-Adenosyl-L-methionine + Precorrin 3B → S-Adenosyl-L-homocysteine + 3 H+ + Precorrin 4 | cytosol | 2.1.1.131 | g.2724.peg.2499 | -
precorrin-4 C11-methyltransferase | S-Adenosyl-L-methionine + Precorrin 4 → S-Adenosyl-L-homocysteine + H+ + Precorrin 5 | cytosol | 2.1.1.133 | g.2724.peg.2270 | -
precorrin-2 C20-methyltransferase | S-Adenosyl-L-methionine + dihydrosirohydrochlorin → S-Adenosyl-L-homocysteine + H+ + Precorrin 3 A | cytosol | 2.1.1.130 | g.2724.peg.2882 | -
precorrin-6A reductase | H+ + NADPH + Precorrin 6A → NADP+ + Precorrin 6B | cytosol | 1.3.1.54 | g.2724.peg.2939 | -
precorrin-6Y C5,15-methyltransferase (decarboxylating) | 2 S-Adenosyl-L-methionine + Precorrin 6B → 2 S-Adenosyl-L-homocysteine + CO2 + 2 H+ + Precorrin 8 | cytosol | 2.1.1.132 | g.2724.peg.2712 or g.2724.peg.2712 | -
Hydrogenobyrinate  <=> Hydrogenobyrinate a,c diamide | 2 ATP + 2 L-glutamine + H2O + Hydrogenobyrinate → 2 ADP + 2 L-glutamate(1-) + H+ + Hydrogenobyrinate a,c diamide + Diphosphate | cytosol | 6.3.5.9, 6.3.5.11 | g.2724.peg.2229 | -